Carbon fixation pathways in prokaryotes - Bacillus subtilis QB928
KEGG pathway bsq00720
Organism: Bacillus subtilis QB928 (Prokaryotes > Bacteria > Bacilli > Bacillus)
Genes are placed on KEGG's reference pathway by orthology. The organism may not use every step.
Class: Metabolism > Energy metabolism

[Phosphate acetyltransferase-acetate kinase pathway, acetyl-CoA => acetate (module M00579, complete in this genome)]
1) Acetyl-CoA <=> Acetyl phosphate. Acetyl-CoA + Orthophosphate <=> CoA + Acetyl phosphate (R00230, EC 2.3.1.8). Catalysed by phosphate acetyltransferase: pta (B657_37660).
2) Acetyl phosphate <=> Acetate. ATP + Acetate <=> ADP + Acetyl phosphate (R00315, EC 2.7.2.1). Catalysed by acetate kinase: ackA (B657_29470).

[Reductive citrate cycle (Arnon-Buchanan cycle) (module M00173, partly present)]
1) Acetyl-CoA => Pyruvate. Reaction R01196 or R10866. No gene is listed for this step.
2) Pyruvate => Phosphoenolpyruvate. Reaction R00199 or R00206. No gene is listed for this step.
3) Phosphoenolpyruvate => Oxaloacetate. Reaction R00345. No gene is listed for this step.
Alternative to steps 2-3: Pyruvate => Oxaloacetate. ATP + Pyruvate + HCO3- <=> ADP + Orthophosphate + Oxaloacetate (R00344, EC 6.4.1.1). Catalysed by pyruvate carboxylase: pycA (B657_14860).
4) Oxaloacetate => (S)-Malate. (S)-Malate + NAD+ <=> Oxaloacetate + NADH + H+ (R00342, EC 1.1.1.37). Catalysed by malate dehydrogenase: mdh (B657_29120).
5) (S)-Malate <=> Fumarate. (S)-Malate <=> Fumarate + H2O (R01082, EC 4.2.1.2). Catalysed by fumarate hydratase, class II: fumC (B657_33040).
6) Fumarate <=> Succinate. Quinone + Succinate <=> Hydroquinone + Fumarate (R02164, EC 1.3.5.1). Catalysed by succinate dehydrogenase flavoprotein subunit: sdhA (B657_28440); succinate dehydrogenase iron-sulfur subunit: sdhB (B657_28430); succinate dehydrogenase cytochrome b subunit: sdhC (B657_28450).
7) Succinate => Succinyl-CoA. ATP + Succinate + CoA <=> ADP + Orthophosphate + Succinyl-CoA (R00405, EC 6.2.1.5). Catalysed by succinyl-CoA synthetase alpha subunit: sucD (B657_16100); succinyl-CoA synthetase beta subunit: sucC (B657_16090).
8) Succinyl-CoA => 2-Oxoglutarate. Reaction R01197. No gene is listed for this step.
9) 2-Oxoglutarate => Isocitrate. Isocitrate + NADP+ <=> 2-Oxoglutarate + CO2 + NADPH + H+ (R00267, EC 1.1.1.42). Catalysed by isocitrate dehydrogenase: icd (B657_29130).
10) Isocitrate => cis-Aconitate. Isocitrate <=> cis-Aconitate + H2O (R01900, EC 4.2.1.3). Catalysed by aconitate hydratase A / 2-methylisocitrate dehydratase: citB (B657_18000).
11) cis-Aconitate => Citrate. Citrate <=> cis-Aconitate + H2O (R01325, EC 4.2.1.3). Catalysed by aconitate hydratase A / 2-methylisocitrate dehydratase: citB.
12) Citrate => (3S)-Citryl-CoA. Reaction R01322. No gene is listed for this step.
13) (3S)-Citryl-CoA => Oxaloacetate + Acetyl-CoA. Reaction R00354. No gene is listed for this step.

[Further reactions]
Acetyl-CoA => Malonyl-CoA. ATP + Acetyl-CoA + HCO3- <=> ADP + Orthophosphate + Malonyl-CoA (R00742, EC 6.4.1.2). Catalysed by acetyl-CoA carboxylase, biotin carboxylase subunit: yngHA (B657_18240), accC (B657_24340); acetyl-CoA carboxylase carboxyl transferase subunit alpha: accA (B657_29200); acetyl-CoA carboxylase carboxyl transferase subunit beta: accD (B657_29210); acetyl-CoA carboxylase biotin carboxyl carrier protein: yngHB (B657_18239), accB (B657_24350).
(S)-Methylmalonyl-CoA => (R)-Methylmalonyl-CoA. (R)-Methylmalonyl-CoA <=> (S)-Methylmalonyl-CoA (R02765, EC 5.1.99.1). Catalysed by methylmalonyl-CoA/ethylmalonyl-CoA epimerase: yqjC (B657_23930).
Acetoacetyl-CoA => Acetyl-CoA. 2 Acetyl-CoA <=> CoA + Acetoacetyl-CoA (R00238, EC 2.3.1.9). Catalysed by acetyl-CoA C-acetyltransferase: yhfS (B657_10350), mmgA (B657_24170).
10-Formyltetrahydrofolate => 5,10-Methenyltetrahydrofolate. 5,10-Methenyltetrahydrofolate + H2O <=> 10-Formyltetrahydrofolate + H+ (R01655, EC 3.5.4.9). Catalysed by methylenetetrahydrofolate dehydrogenase (NADP+) / methenyltetrahydrofolate cyclohydrolase: folD (B657_24310).
5,10-Methenyltetrahydrofolate => 5,10-Methylenetetrahydrofolate. 5,10-Methylenetetrahydrofolate + NADP+ <=> 5,10-Methenyltetrahydrofolate + NADPH (R01220, EC 1.5.1.5). Catalysed by methylenetetrahydrofolate dehydrogenase (NADP+) / methenyltetrahydrofolate cyclohydrolase: folD.
Acetate => Acetyl-CoA. ATP + Acetate + CoA <=> AMP + Diphosphate + Acetyl-CoA (R00235, EC 6.2.1.1). Catalysed by acetyl-CoA synthetase: ytcI (B657_29560), acsA (B657_29680).

[Modules complete in this genome]
Phosphate acetyltransferase-acetate kinase pathway, acetyl-CoA => acetate (M00579)
